A KEGG organism pathway
Organism: Escherichia coli O157:H7 TW14359 (EHEC) (Prokaryotes > Bacteria > Enterobacteria > Escherichia)
The steps and any description are KEGG's general ones. This genome's genes are matched to them by orthology.

## Reactions
trans-3-Chloro-2-propene-1-ol => trans-3-Chloroallyl aldehyde. trans-3-Chloro-2-propene-1-ol + NAD+ <=> trans-3-Chloroallyl aldehyde + NADH + H+ (R05233, EC 1.1.1.1). Catalysed by S-(hydroxymethyl)glutathione dehydrogenase / alcohol dehydrogenase: frmA (ECSP_0420); acetaldehyde dehydrogenase / alcohol dehydrogenase: adhE (ECSP_1631); alcohol dehydrogenase, propanol-preferring: adhP (ECSP_1962); alcohol dehydrogenase: yiaY (ECSP_4582).
cis-3-Chloro-2-propene-1-ol => cis-3-Chloroallyl aldehyde. cis-3-Chloro-2-propene-1-ol + NAD+ <=> cis-3-Chloroallyl aldehyde + NADH + H+ (R05234, EC 1.1.1.1). Catalysed by S-(hydroxymethyl)glutathione dehydrogenase / alcohol dehydrogenase: frmA; acetaldehyde dehydrogenase / alcohol dehydrogenase: adhE; alcohol dehydrogenase, propanol-preferring: adhP; alcohol dehydrogenase: yiaY.

This pathway is Chloroalkane and chloroalkene degradation - Escherichia coli O157:H7 TW14359 (EHEC).
KEGG pathway etw00625
Class: Metabolism > Xenobiotics biodegradation and metabolism
